Galactose metabolism in Mobiluncus curtisii ATCC 43063
Subsystem of KBase model GCF_000196535.1, a genome-scale metabolic model of Mobiluncus curtisii ATCC 43063. It holds 9 reactions and 6 genes.
The model file names no subsystems; reactions are grouped by the subsystem or pathway that their identifiers have in BiGG, VMH, KEGG or MetaCyc, so a group may be only a fragment of its pathway.

reaction | equation | compartment | EC | gene rule | PMID
rxn00214_c0: UDPglucose 4-epimerase | UDP-glucose ⇌ UDP-galactose | cytosol | 5.1.3.2 | galE [HMPREF0573_RS03255] | -
rxn00358_c0: UDP-D-galactopyranose furanomutase | UDP-galactose ⇌ UDP-D-galacto-1,4-furanose | cytosol | 5.4.99.9 | glf [HMPREF0573_RS03375] | -
rxn00355_c0: UTP:alpha-D-galactose-1-phosphate uridylyltransferase | UTP + D-Galactose 1-phosphate ⇌ PPi + UDP-galactose | cytosol | 2.7.7.10 | galT [HMPREF0573_RS04450] | -
rxn00787_c0: D-tagatose 1,6-bisphosphate D-glyceraldehyde-3-phosphate-lyase (glycerone-phosphate-forming) | D-Tagatose 1,6-biphosphate ⇌ Glycerone-phosphate + Glyceraldehyde3-phosphate | cytosol | 4.1.2.40 | HMPREF0573_RS04745 | -
rxn02596_c0: a-galactosidase (stachyose) | H2O + Stachyose → Galactose + Melitose | cytosol | 3.2.1.22 | HMPREF0573_RS01230 | -
rxn00817_c0: melibiose galactohydrolase | H2O + Melibiose ⇌ D-Glucose + Galactose | cytosol | 3.2.1.22 | HMPREF0573_RS01230 | -
rxn00808_c0: ATP:D-galactose 1-phosphotransferase | ATP + Galactose ⇌ ADP + H+ + D-Galactose 1-phosphate | cytosol | 2.7.1.6 | galK [HMPREF0573_RS04455] | -
rxn00818_c0: Raffinose galactohydrolase | H2O + Melitose → Sucrose + Galactose | cytosol | 3.2.1.22 | HMPREF0573_RS01230 | -
rxn03838_c0: rxn03838 | H2O + Manninotriose → Galactose + Melibiose | cytosol | 3.2.1.22 | HMPREF0573_RS01230 | -